A KEGG organism pathway
Organism: Trichoderma reesei QM6a (Eukaryotes > Fungi > Ascomycetes > Sordariomycetes)
The steps and any description are KEGG's general ones. This genome's genes are matched to them by orthology.

Reactions
- Globotriaosylceramide => Lactosylceramide. H2O + Globotriaosylceramide <=> D-Galactose + Lactosylceramide (R05961, EC 3.2.1.22). Catalysed by alpha-galactosidase: TRIREDRAFT_124016, TRIREDRAFT_27219, TRIREDRAFT_27259, TRIREDRAFT_55999, TRIREDRAFT_65986, TRIREDRAFT_72632, TRIREDRAFT_75015.
- Globoside => Globotriaosylceramide. H2O + Globoside <=> N-Acetyl-D-galactosamine + Globotriaosylceramide (R05963, EC 3.2.1.52). Catalysed by hexosaminidase: TRIREDRAFT_105931, nag1 (TRIREDRAFT_21725), nag2 (TRIREDRAFT_23346).

Name of this pathway: Glycosphingolipid biosynthesis - globo and isoglobo series - Trichoderma reesei QM6a
KEGG pathway tre00603
Class: Metabolism > Glycan biosynthesis and metabolism
